Path2Models BMID000000142678: Lipoic acid metabolism
Organism: Desulfovibrio hydrothermalis AM13 = DSM 14728
4 reactions and 2 genes.
The model assigns no subsystems; reactions are grouped by the KEGG pathway of their KEGG reaction, so a group may be only a fragment of its pathway. Arrows are two-way because the pipeline did not curate directions.

- 2 5'-deoxyadenosine + 2 L-methionine zwitterion + a [lipoyl-carrier protein] N6-lipoyl-L-lysine <=> 2 S-adenosyl-L-methionine + Protein N6-(octanoyl)lysine + 2 a sulfur acceptor in the intracellular. protein N6-(octanoyl)lysine:sulfur sulfurtransferase (EC 2.8.1.8), encoded by DESAM_21636.
- apoprotein + octanoyl-[acyl-carrier protein] <=> Protein N6-(octanoyl)lysine + holo-[acyl-carrier protein] in the intracellular. octanoyl-[acp]:protein N6-octanoyltransferase (EC 2.3.1.181), encoded by DESAM_21637.
- holo-[acyl-carrier protein] + a [lipoyl-carrier protein] N6-lipoyl-L-lysine <=> Lipoyl-[acp] + apoprotein in the intracellular. lipoyl-[acp]:protein N6-lipoyltransferase (EC 2.3.1.181), encoded by DESAM_21637.
- 2 5'-deoxyadenosine + 2 L-methionine zwitterion + Lipoyl-[acp] <=> 2 S-adenosyl-L-methionine + 2 a sulfur acceptor + octanoyl-[acyl-carrier protein] in the intracellular. octanoyl-[acp]:sulfur sulfurtransferase (EC 2.8.1.8), encoded by DESAM_21636.